Fatty acid biosynthesis in Prevotella sp. CAG:732
Subsystem of 1262934.0 (lanl/friendlyNets), a genome-scale metabolic model of Prevotella sp. CAG:732. It holds 28 reactions and 11 genes.
The model file names no subsystems; reactions are grouped by the subsystem or pathway that their identifiers have in BiGG, VMH, KEGG or MetaCyc, so a group may be only a fragment of its pathway.

- (R)-3-Hydroxyoctanoyl-[acyl-carrier protein] <-> (2E)-Octenoyl-[acp] + H2O in the cytosol. (3R)-3-Hydroxybutanoyl-[acyl-carrier-protein] hydro-lyase (EC 2.3.1.85, 2.3.1.86, 4.2.1.58), encoded by CDD17274.1.
- NADH + H+ + (2E)-Octenoyl-[acp] -> NAD + Octanoyl-ACP in the cytosol. Octanoyl-[acyl-carrier protein]:malonyl-CoA C-acyltransferase(decarboxylating, oxoacyl- and enoyl-reducing) (EC 1.3.1.9, 2.3.1.86), encoded by CDD18696.1.
- Octanoyl-ACP + H2O -> octanoate + H+ + ACP in the cytosol. fatty-acyl-ACP hydrolase (EC 3.1.2.-, 3.1.2.14), encoded by CDD18293.1.
- hexadecanoyl-acp + CoA + H+ <-> Palmitoyl-CoA + ACP in the cytosol. [Acyl-carrier-protein] acetyltransferase, encoded by CDD20373.1.
- Malonyl-CoA + H+ + ACP <-> CoA + Malonyl-acyl-carrierprotein- in the cytosol. Malonyl-CoA:[acyl-carrier-protein] S-malonyltransferase (EC 2.3.1.39, 2.3.1.85, 2.3.1.86), encoded by CDD20373.1.
- Malonyl-acyl-carrierprotein- + Acetyl-CoA -> Acetoacetyl-ACP + CoA + CO2 in the cytosol. FabH (EC 2.3.1.180), encoded by CDD19785.1.
- NADP + (R)-3-Hydroxybutanoyl-[acyl-carrier protein] <-> NADPH + Acetoacetyl-ACP in the cytosol. (3R)-3-Hydroxybutanoyl-[acyl-carrier protein]:NADP+ oxidoreductase (EC 1.1.1.100, 2.3.1.85, 2.3.1.86), encoded by CDD20742.1.
- (R)-3-Hydroxybutanoyl-[acyl-carrier protein] <-> But-2-enoyl-[acyl-carrier protein] + H2O in the cytosol. (3R)-3-Hydroxybutanoyl-[acyl-carrier-protein] hydro-lyase (EC 4.2.1.58), encoded by CDD17274.1.
- NADH + 2 H+ + But-2-enoyl-[acyl-carrier protein] -> Butyryl-ACP + NAD in the cytosol. Butyryl-[acyl-carrier protein]:malonyl-CoA C-acyltransferase(decarboxylating, oxoacyl- and enoyl-reducing) (EC 1.3.1.9, 2.3.1.86), encoded by CDD18696.1.
- (2E)-Decenoyl-[acp] + NADH + 2 H+ -> Decanoyl-ACP + NAD in the cytosol. Decanoyl-[acyl-carrier protein]:malonyl-CoA C-acyltransferase(decarboxylating, oxoacyl- and enoyl-reducing) (EC 1.3.1.9, 2.3.1.86), encoded by CDD18696.1.
- H2O + Decanoyl-ACP -> Decanoate + H+ + ACP in the cytosol. fatty-acyl-ACP hydrolase (EC 3.1.2.-, 3.1.2.14), encoded by CDD18293.1.
- R-3-hydroxypalmitoyl-acyl-carrierprotein- + NADP <-> 3-oxohexadecanoyl-acp + NADPH in the cytosol. (3R)-3-Hydroxypalmitoyl-[acyl-carrier-protein]:NADP+ oxidoreductase (EC 1.1.1.100, 2.3.1.85, 2.3.1.86), encoded by CDD20742.1.
- D-3-Hydroxydodecanoyl-[acp] + NADP <-> 3-oxododecanoyl-acp + NADPH in the cytosol. (3R)-3-Hydroxydodecanoyl-[acyl-carrier-protein]:NADP+ oxidoreductase (EC 1.1.1.100, 2.3.1.85, 2.3.1.86), encoded by CDD20742.1.
- (R)-3-Hydroxydecanoyl-[acyl-carrier protein] + NADP <-> 3-oxodecanoyl-acp + NADPH + H+ in the cytosol. (3R)-3-Hydroxydecanoyl-[acyl-carrier-protein]:NADP+ oxidoreductase (EC 1.1.1.100, 2.3.1.85, 2.3.1.86), encoded by CDD20742.1.
- D-3-Hydroxyhexanoyl-[acp] + NADP <-> 3-Oxohexanoyl-[acp] + NADPH in the cytosol. (3R)-3-Hydroxyhexanoyl-[acyl-carrier-protein]:NADP+ oxidoreductase (EC 1.1.1.100, 2.3.1.85, 2.3.1.86), encoded by CDD20742.1.
- D-3-Hydroxyhexanoyl-[acp] <-> (2E)-Hexenoyl-[acp] + H2O in the cytosol. (3R)-3-Hydroxybutanoyl-[acyl-carrier-protein] hydro-lyase (EC 2.3.1.85, 2.3.1.86, 4.2.1.58), encoded by CDD17274.1.
- NADH + H+ + (2E)-Hexenoyl-[acp] -> Hexanoyl-ACP + NAD in the cytosol. Hexanoyl-[acyl-carrier protein]:malonyl-CoA C-acyltransferase(decarboxylating, oxoacyl- and enoyl-reducing) (EC 1.3.1.9, 2.3.1.86), encoded by CDD18696.1.
- NADP + HMA <-> 3-oxotetradecanoyl-acp + NADPH in the cytosol. (3R)-3-Hydroxytetradecanoyl-[acyl-carrier-protein]:NADP+ oxidoreductase (EC 1.1.1.100, 2.3.1.85, 2.3.1.86), encoded by CDD20742.1.
- D-3-Hydroxydodecanoyl-[acp] <-> H2O + (2E)-Dodecenoyl-[acp] in the cytosol. (3R)-3-Hydroxybutanoyl-[acyl-carrier-protein] hydro-lyase (EC 2.3.1.85, 2.3.1.86, 4.2.1.58), encoded by CDD17274.1.
- (2E)-Dodecenoyl-[acp] + NADH + 2 H+ -> Dodecanoyl-ACP + NAD in the cytosol. Dodecanoyl-[acyl-carrier protein]:malonyl-CoA C-acyltransferase(decarboxylating, oxoacyl- and enoyl-reducing) (EC 1.3.1.9, 2.3.1.86), encoded by CDD18696.1.
- H2O + Dodecanoyl-ACP -> ddca + H+ + ACP in the cytosol. Dodecanoyl-[acyl-carrier-protein] hydrolase (EC 3.1.2.14, 3.1.2.21), encoded by CDD18293.1.
- ATP + Acetyl-CoA + H2CO3 -> ADP + Phosphate + H+ + Malonyl-CoA in the cytosol. Acetyl-CoA:carbon-dioxide ligase (ADP-forming) (EC 6.4.1.2), encoded by CDD19255.1 or CDD17077.1.
- NADP + (R)-3-Hydroxyoctanoyl-[acyl-carrier protein] <-> 3-oxooctanoyl-acp + NADPH + H+ in the cytosol. (3R)-3-Hydroxyoctanoyl-[acyl-carrier-protein]:NADP+ oxidoreductase (EC 1.1.1.100, 2.3.1.85, 2.3.1.86), encoded by CDD20742.1.
- (2E)-Tetradecenoyl-[acp] + NADH + 2 H+ -> NAD + Myristoyl-ACP in the cytosol. Tetradecanoyl-[acyl-carrier protein]:malonyl-CoA C-acyltransferase(decarboxylating, oxoacyl- and enoyl-reducing) (EC 1.3.1.9, 2.3.1.86), encoded by CDD18696.1.
- R-3-hydroxypalmitoyl-acyl-carrierprotein- <-> H2O + (2E)-Hexadecenoyl-[acp] in the cytosol. (3R)-3-Hydroxypalmitoyl-[acyl-carrier-protein] hydro-lyase (EC 2.3.1.85, 2.3.1.86, 4.2.1.61), encoded by CDD17274.1.
- (2E)-Hexadecenoyl-[acp] + NADH + H+ -> NAD + hexadecanoyl-acp in the cytosol. Hexadecanoyl-[acyl-carrier protein]:malonyl-CoA C-acyltransferase(decarboxylating, oxoacyl- and enoyl-reducing) (EC 1.3.1.9, 2.3.1.86), encoded by CDD18696.1.
- H2O + hexadecanoyl-acp -> Palmitate + ACP in the cytosol. Oleoyl-[acyl-carrier-protein] hydrolase (EC 2.3.1.85, 3.1.2.14), encoded by CDD18293.1.
- ATP + CoA + Palmitate -> PPi + AMP + H+ + Palmitoyl-CoA in the cytosol. Palmitate:CoA ligase (AMP-forming) (EC 6.2.1.3), encoded by CDD17390.1 or CDD20043.1 or CDD17392.1.

Genes: CDD17274.1, CDD18696.1, CDD19785.1, CDD20373.1, CDD20742.1, CDD18293.1, CDD17390.1, CDD20043.1, CDD17392.1, CDD19255.1, CDD17077.1